Tyrosine metabolism in Cutibacterium acnes HL096PA2
Subsystem of AGORA2 Cutibacterium acnes HL096PA2, a genome-scale metabolic model of Cutibacterium acnes HL096PA2, version 2.01. It holds 10 reactions and 20 genes.

reaction | equation | compartment | EC | gene rule | PMID
34DHOXPEGOX: 3, 4-Dihydroxyphenylethyleneglycol:NAD+ Oxidoreductase | 3,4-Dihydroxymandelaldehyde + H+ + NADH <=> 3,4-Dihydroxyphenylethyleneglycol + NAD+ | cytosol | 1.1.1.1 | WP_002520084.1 or HMPREF9338_RS04665 or HMPREF9338_RS00240 or HMPREF9338_RS01910 or HMPREF9338_RS10010 or WP_002520445.1 | -
HHDDI: 2-hydroxyhepta-2,4-diene-1,7-dioate isomerase | 2-Hydroxyhepta-2-4-dienedioate <=> 2-Oxohept-3-ene-1,7-dioate | cytosol | 4.1.1.68 | WP_002516499.1 | -
L_AROND: Arogenate dehydrogenase (NAD+) | L-Arogenate + NAD+ <=> CO2 + NADH + L-tyrosine | cytosol | 1.3.1.43 | 765058.3.2191_22.peg or 765058.3.2192_22.peg | -
L_ARONR: Arogenate dehydrogenase (NADP+) | L-Arogenate + NADP+ <=> CO2 + NADPH + L-tyrosine | cytosol | 1.3.1.78 | HMPREF9338_RS10685 or HMPREF9338_RS10680 | -
TYRTA: Tyrosine Transaminase | 2-Oxoglutarate + L-tyrosine <=> 3-(4-hydroxyphenyl)pyruvate + L-glutamate | cytosol | 2.6.1.1, 2.6.1.5, 2.6.1.57, 2.6.1.9 | 765058.3.1846_21.peg or 765058.3.1847_21.peg or 765058.3.2134_20.peg or 765058.3.403_17.peg | -
34HPPORdc: 4-Hydroxyphenylpyruvate:oxygen oxidoreductase (decarboxylating) | 2 3-(4-hydroxyphenyl)pyruvate + O2 => 2 4-hydroxyphenylacetate + 2 CO2 | cytosol | - | WP_002516994.1 | -
MPTI: 3-Maleylpyruvate cis-trans-isomerase | Maleylpyruvate <=> 3-Fumarylpyruvate | cytosol | - | WP_002524421.1 | -
PPND2: PrephenateNADP+ oxidoreductase(decarboxylating) | NADP+ + Prephenate => 3-(4-hydroxyphenyl)pyruvate + CO2 + NADPH | cytosol | 1.3.1.13 | WP_002551104.1 | -
PTPT: ATP:[protein]-L-tyrosine O-phosphotransferase (receptor-type) | ATP + H+ + Protein tyrosine <=> Protein Tyrosine Phosphate + ADP | cytosol | - | WP_002515030.1 | -
RE2124C: Catechol O-Methyltransferase | S-Adenosyl-L-methionine + Tyramine => N-methyltyraminium + S-Adenosyl-L-homocysteine + H+ | cytosol | 2.1.1.6 | HMPREF9338_RS04115 | -

Genes: WP_002520084.1, HMPREF9338_RS04665, HMPREF9338_RS00240, HMPREF9338_RS01910, HMPREF9338_RS10010, WP_002520445.1, WP_002516994.1, WP_002516499.1, 765058.3.2191_22.peg, 765058.3.2192_22.peg, HMPREF9338_RS10685, HMPREF9338_RS10680, WP_002524421.1, WP_002551104.1, WP_002515030.1, HMPREF9338_RS04115, 765058.3.1846_21.peg, 765058.3.1847_21.peg, 765058.3.2134_20.peg, 765058.3.403_17.peg